Glycine, serine and threonine metabolism in an organism or community that the file does not name
Subsystem of workspaceTestingODEs26thAug (franciscozorrilla/Chalmers-iGEM2018), a genome-scale metabolic model of an organism or community that the file does not name. It holds 4 reactions.
The model file names no subsystems; reactions are grouped by the subsystem or pathway that their identifiers have in BiGG, VMH, KEGG or MetaCyc, so a group may be only a fragment of its pathway.

1. phosphoglycerate_dehydrogenase (r277)
   3-Phospho-D-glycerate + NAD+ -> 3-Phosphohydroxypyruvate + NADH  (system)

2. 3-Phosphoserine:2-oxoglutarate aminotransferase (r278), EC 2.6.1.52
   2-Oxoglutarate + O-Phospho-L-serine <-> L-Glutamate + 3-Phosphonooxypyruvate  (system)

3. 3-Phospho-D-glycerate:NAD+ 2-oxidoreductase (R01513)
   3-Phospho-D-glycerate + NAD+ <-> NADH + 3-Phosphonooxypyruvate  (system)

4. ATP:L-homoserine O-phosphotransferase (r442)
   ATP + L-Homoserine <-> ADP + O-Phospho-L-homoserine  (system)